AGORA2 Helicobacter pylori Puno120: Xenobiotics metabolism
Organism: Helicobacter pylori Puno120
18 reactions and 9 genes.
Reactions are grouped by the subsystem they have in other AGORA2 strains.

- Aldophosphamide + H+ + NADH <=> Alcophosphamide + NAD+ in the cytoplasm. alcophosphamide:NAD+ oxidoreductase, encoded by HPPN120_RS05165.
- H2O + NAD+ + o-Formylbenzoic acid <=> 2 H+ + NADH + Phthalate in the cytoplasm. 2-carboxybenzaldehyde dehydrogenase, encoded by HPPN120_RS05605 or WP_000860910.1.
- cis-3-Chloro-2-propene-1-ol + NAD+ <=> cis-3-Chloroallyl aldehyde + H+ + NADH in the cytoplasm. cis-3-Chloro-2-propene-1-ol:NAD+ oxidoreductase, encoded by HPPN120_RS05165.
- 5-Deoxy-5-fluorocytidine + H2O + H+ <=> 5-Deoxy-5-fluorouridine + Ammonium in the cytoplasm. 5-deoxy-5-fluorocytidine aminohydrolase, encoded by HPPN120_RS02735.
- formaldehyde + Mycothiol + NAD+ <=> H+ + NADH + S-Formylmycothiol in the cytoplasm. formaldehyde:NAD+ oxidoreductase (mycothiol-formylating), encoded by WP_000860910.1 or HPPN120_RS05605.
- ATP + Guanidinoethyl methyl phosphate <=> ADP + H+ + N-Phosphoguanidinoethyl methyl phosphate in the cytoplasm. ATP:guanidinoethyyl-methyl-phosphate phosphotransferase, encoded by HPPN120_RS02145.
- Chloral Hydrate + H+ + NADH => Trichloroethanol + H2O + NAD+ in the cytoplasm. Trichloroethanol:NAD+ Oxidoreductase (EC 1.1.1.1), encoded by HPPN120_RS05165. KEGG R07105.
- 2-Hydroxy-4-hydroxymethyl-benzaldehyde + H2O + NAD+ <=> 4-Hydroxymethylsalicylate + 2 H+ + NADH in the cytoplasm. 4-Hydroxymethylsalicylaldehyde: NAD+ Oxidoreductase, encoded by WP_000860910.1 or HPPN120_RS05605.
- 1-Hydroxy-2-naphthaldehyde + H2O + NAD+ <=> 1-Hydroxy-2-naphthoate + 2 H+ + NADH in the cytoplasm. 1-Hydroxy-2-naphthaldehyde: NAD+ Oxidoreductase, encoded by HPPN120_RS05605 or WP_000860910.1.
- 4-Hydroxy-5-phenyltetrahydro-1,3-oxazin-2-one + NAD+ <=> 5-Phenyl-1,3-oxazinane-2,4-dione + H+ + NADH in the cytoplasm. 4-hydroxy-5-phenyltetrahydro-1,3-oxazin-2-one:NAD+ oxidoreductase, encoded by HPPN120_RS05165.
- ATP + Deoxy-5-methylcytidylate <=> 5-Methyldeoxycytidine diphosphate + ADP in the cytoplasm. ATP:5-methyldeoxycytidine-5-phosphate phosphotransferase, encoded by WP_001148049.1.
- H2O + 2-Hydroxy-3-methylbenzaldehyde + NAD+ <=> 3-Methylsalicylate + 2 H+ + NADH in the cytoplasm. 3-Methylsalicylaldehyde: NAD+ Oxidoreductase, encoded by WP_000860910.1 or HPPN120_RS05605.
- 1-Naphthaldehyde + H2O + NAD+ <=> alpha-Naphthoic acid + 2 H+ + NADH in the cytoplasm. 1-Naphthaldehyde: NAD+ Oxidoreductase, encoded by HPPN120_RS05605 or WP_000860910.1.
- 2-Naphthaldehyde + H2O + NAD+ <=> beta-Naphthoic acid + 2 H+ + NADH in the cytoplasm. 2-Naphthaldehyde: NAD+ Oxidoreductase, encoded by HPPN120_RS05605 or WP_000860910.1.
- 2-Phenyl-1,3-propanediol monocarbamate + NAD+ <=> 3-Carbamoyl-2-phenylpropionaldehyde + H+ + NADH in the cytoplasm. 2-phenyl-1,3-propanediol monocarbamate:NAD+ oxidoreductase, encoded by HPPN120_RS05165.
- NAD+ + trans-3-Chloro-2-propene-1-ol <=> H+ + NADH + trans-3-Chloroallyl aldehyde in the cytoplasm. trans-3-Chloro-2-propene-1-ol:NAD+ oxidoreductase, encoded by HPPN120_RS05165.
- 6-Thioinosine 5-monophosphate + H2O + NAD+ <=> 6-Thioxanthine 5-monophosphate + H+ + NADH in the cytoplasm. 6-thioinosine 5-monophosphate:NAD+ oxidoreductase, encoded by WP_001221743.1.
- ATP + Viomycin <=> ADP + H+ + O-Phosphoviomycin in the cytoplasm. ATP:viomycin O-phosphotransferase, encoded by WP_001279246.1 or HPPN120_RS03085.